Cardiolipin Biosynthesis CL(i-12:0/i-18:0/i-15:0/a-13:0) (SMP0053164, PW054072)

Organism: Homo sapiens
Category: Disease

Summary:
Cardiolipin (CL) is an important component of the inner mitochondrial membrane where it constitutes about 20% of the total lipid composition. It is essential for the optimal function of numerous enzymes that are involved in mitochondrial energy metabolism. (Wikipedia) Cardiolipin biosynthesis occurs mainly in the mitochondria, but there also exists an alternative synthesis route for CDP-diacylglycerol that takes place in the endoplasmic reticulum. This second route may supplement this pathway. All membrane-localized enzymes are coloured dark green in the image. First, dihydroxyacetone phosphate (or glycerone phosphate) from glycolysis is used by the cytosolic enzyme glycerol-3-phosphate dehydrogenase [NAD(+)] to synthesize sn-glycerol 3-phosphate. Second, the mitochondrial outer membrane enzyme glycerol-3-phosphate acyltransferase esterifies an acyl-group to the sn-1 position of sn-glycerol 3-phosphate to form 1-acyl-sn-glycerol 3-phosphate (lysophosphatidic acid or LPA). Third, the enzyme 1-acyl-sn-glycerol-3-phosphate acyltransferase converts LPA into phosphatidic acid (PA or 1,2-diacyl-sn-glycerol 3-phosphate) by esterifying an acyl-group to the sn-2 position of the glycerol backbone. PA is then transferred to the inner mitochondrial membrane to continue cardiolipin synthesis. Fourth, magnesium-dependent phosphatidate cytidylyltransferase catalyzes the conversion of PA into CDP-diacylglycerol. Fifth, CDP-diacylglycerol--glycerol-3-phosphate 3-phosphatidyltransferase synthesizes phosphatidylglycerophosphate (PGP). Sixth, phosphatidylglycerophosphatase and protein-tyrosine phosphatase dephosphorylates PGP to form phosphatidylglycerol (PG). Last, cardiolipin synthase catalyzes the synthesis of cardiolipin by transferring a phosphatidyl group from a second CDP-diacylglycerol to PG. It requires a divalent metal cation cofactor. Newly synthesized cardiolipins undergo remodeling, a process carried out by the enzyme tafazzin. A mutated tafazzin gene disrupts this post-synthetic remodeling and causes Barth syndrome (BTHS), an X-linked human disease (PMID: 16973164). BTHS patients seem to lack acyl specificity and consequently, many potential cardiolipin species can exist (PMID: 16226238).

Proteins:
Phosphatidate cytidylyltransferase 2 (CDS2, O95674); Cardiolipin synthase (CRLS1, Q9UJA2); CDP-diacylglycerol--glycerol-3-phosphate 3-phosphatidyltransferase, mitochondrial (PGS1, Q32NB8); Glycerol-3-phosphate acyltransferase 1, mitochondrial (GPAM, Q9HCL2); Glycerol-3-phosphate dehydrogenase [NAD(+)], cytoplasmic (GPD1, P21695); Phosphatidylglycerophosphatase and protein-tyrosine phosphatase 1 (PTPMT1, Q8WUK0); 1-acyl-sn-glycerol-3-phosphate acyltransferase epsilon (AGPAT5, Q9NUQ2)

Metabolites:
CDP-DG(i-12:0/i-18:0); CDP-DG(i-15:0/a-13:0); CL(i-12:0/i-18:0/i-15:0/a-13:0); Coenzyme A; Cytidine monophosphate; Cytidine triphosphate; Dihydroxyacetone phosphate; Glycerol 3-phosphate; Hydrogen Ion; Isododecanoyl-CoA; Isooctadecanoyl-CoA; LPA(i-12:0/0:0); NAD; NADH; PA(i-12:0/i-18:0); PG(i-12:0/i-18:0); PGP(i-12:0/i-18:0); Phosphate; Pyrophosphate; Water

Reactions and transport:
1. NADH + Dihydroxyacetone phosphate + Hydrogen Ion => NAD + Glycerol 3-phosphate; catalyst: Glycerol-3-phosphate dehydrogenase [NAD(+)], cytoplasmic (GPD1)
2. Isododecanoyl-CoA + Glycerol 3-phosphate => Coenzyme A + LPA(i-12:0/0:0); catalyst: Glycerol-3-phosphate acyltransferase 1, mitochondrial (GPAM)
3. LPA(i-12:0/0:0) + Isooctadecanoyl-CoA => Coenzyme A + PA(i-12:0/i-18:0); catalyst: 1-acyl-sn-glycerol-3-phosphate acyltransferase epsilon (AGPAT5)
4. Cytidine triphosphate + PA(i-12:0/i-18:0) => CDP-DG(i-12:0/i-18:0) + Pyrophosphate; catalyst: Phosphatidate cytidylyltransferase 2 (CDS2); EC 2.7.7.41
5. CDP-DG(i-12:0/i-18:0) + Glycerol 3-phosphate => Cytidine monophosphate + PGP(i-12:0/i-18:0); catalyst: CDP-diacylglycerol--glycerol-3-phosphate 3-phosphatidyltransferase, mitochondrial (PGS1); EC 2.7.8.5
6. Water + PGP(i-12:0/i-18:0) => PG(i-12:0/i-18:0) + Phosphate; catalyst: Phosphatidylglycerophosphatase and protein-tyrosine phosphatase 1 (PTPMT1)
7. CDP-DG(i-15:0/a-13:0) + PG(i-12:0/i-18:0) => Cytidine monophosphate + CL(i-12:0/i-18:0/i-15:0/a-13:0); catalyst: Cardiolipin synthase (CRLS1)

Linked pathways:
Glycolysis via Dihydroxyacetone phosphate

References:
PMID 16678169, PMID 21173190, PMID 22409430, PMID 18238778, PMID 16460752, PMID 24549054, PMID 7772607, PMID 14702039, PMID 17974005